ecoli_k12-draft (kshitijtandon/fisabio-gapseq-workshop): fatty acid elongation -- saturated
Organism: an organism or community that the file does not name
62 reactions and 10 genes.

reaction | equation | compartment | EC | gene rule | PMID
Dodecanoyl-[acyl-carrier protein]:malonyl-CoA C-acyltransferase(decarboxylating, oxoacyl- and enoyl-reducing) | H+ + NADH + (2E)-Dodecenoyl-[acp] => NAD + Dodecanoyl-ACP | cytosol | 1.3.1.9 | NP_414579.4 or NP_416216.5 or NP_416319.1 or NP_415804.1 | -
dodecanoyl-[acyl-carrier-protein]:malonyl-[acyl-carrier-protein] C-acyltransferase (decarboxylating) | H+ + Dodecanoyl-ACP + Malonyl-acyl-carrierprotein- => CO2 + 3-oxotetradecanoyl-acp + ACP | cytosol | 2.3.1.180 | NP_414579.4 or NP_416216.5 or NP_416319.1 or NP_415609.1 or NP_415613.1 or NP_416826.1 | -
(3R)-3-Hydroxytetradecanoyl-[acyl-carrier-protein]:NADP+ oxidoreductase | NADP + HMA <=> H+ + NADPH + 3-oxotetradecanoyl-acp | cytosol | 1.1.1.100 | NP_414579.4 or NP_416216.5 or NP_416319.1 or NP_415611.1 | -
(3R)-3-Hydroxybutanoyl-[acyl-carrier-protein] hydro-lyase | (R)-3-Hydroxybutanoyl-[acyl-carrier protein] => H2O + But-2-enoyl-[acyl-carrier protein] | cytosol | 4.2.1.59, 4.2.1.58, 4.2.1.60, 4.2.1.61 | NP_414722.1 or NP_415474.1 | -
Butyryl-[acyl-carrier protein]:malonyl-CoA C-acyltransferase(decarboxylating, oxoacyl- and enoyl-reducing) | H+ + NADH + But-2-enoyl-[acyl-carrier protein] => NAD + Butyryl-ACP | cytosol | 1.3.1.9 | NP_414579.4 or NP_416216.5 or NP_416319.1 or NP_415804.1 | -
butyryl-[acyl-carrier protein]:malonyl-[acyl-carrier-protein] C-acyltransferase (decarboxylating) | H+ + Butyryl-ACP + Malonyl-acyl-carrierprotein- => CO2 + 3-Oxohexanoyl-[acp] + ACP | cytosol | 2.3.1.180 | NP_414579.4 or NP_416216.5 or NP_416319.1 or NP_415609.1 or NP_415613.1 or NP_416826.1 | -
(3R)-3-Hydroxyhexanoyl-[acyl-carrier-protein]:NADP+ oxidoreductase | NADP + D-3-Hydroxyhexanoyl-[acp] <=> H+ + NADPH + 3-Oxohexanoyl-[acp] | cytosol | 1.1.1.100 | NP_414579.4 or NP_416216.5 or NP_416319.1 or NP_415611.1 | -
3-hydroxyacyl-[acyl-carrier-protein] dehydratase (n-C4:0) | (R)-3-Hydroxyacyl-[acyl-carrier protein] <=> H2O + But-2-enoyl-[acyl-carrier protein] | cytosol | 4.2.1.59, 4.2.1.58, 4.2.1.60, 4.2.1.61 | NP_414722.1 or NP_415474.1 | -
(3R)-3-Hydroxybutanoyl-[acyl-carrier-protein] hydro-lyase | D-3-Hydroxyhexanoyl-[acp] <=> H2O + (2E)-Hexenoyl-[acp] | cytosol | 4.2.1.59, 4.2.1.58, 4.2.1.60, 4.2.1.61 | NP_414579.4 or NP_416216.5 or NP_416319.1 or NP_414722.1 or NP_415474.1 | -
Hexanoyl-[acyl-carrier protein]:malonyl-CoA C-acyltransferase(decarboxylating, oxoacyl- and enoyl-reducing) | H+ + NADH + (2E)-Hexenoyl-[acp] => NAD + Hexanoyl-ACP | cytosol | 1.3.1.9 | NP_414579.4 or NP_416216.5 or NP_416319.1 or NP_415804.1 | -
hexanoyl-[acyl-carrier protein]:malonyl-[acyl-carrier-protein] C-acyltransferase (decarboxylating) | H+ + Hexanoyl-ACP + Malonyl-acyl-carrierprotein- => CO2 + 3-oxooctanoyl-acp + ACP | cytosol | 2.3.1.180 | NP_414579.4 or NP_416216.5 or NP_416319.1 or NP_415609.1 or NP_415613.1 or NP_416826.1 | -
(3R)-3-Hydroxyoctanoyl-[acyl-carrier-protein]:NADP+ oxidoreductase | NADP + (R)-3-Hydroxyoctanoyl-[acyl-carrier protein] <=> H+ + NADPH + 3-oxooctanoyl-acp | cytosol | 1.1.1.100 | NP_414579.4 or NP_416216.5 or NP_416319.1 or NP_415611.1 | -
Hexanoyl-[acyl-carrier protein]:oxoacyl- and enoyl-reducing and thioester-hydrolysing) | H+ + NADPH + (2E)-Hexenoyl-[acp] => NADP + Hexanoyl-ACP | cytosol | 2.3.1.86, 2.3.1.85 | NP_414579.4 or NP_416216.5 or NP_416319.1 or NP_415804.1 | -
(3R)-3-Hydroxypalmitoyl-[acyl-carrier-protein] hydro-lyase | R-3-hydroxypalmitoyl-acyl-carrierprotein- <=> H2O + (2E)-Hexadecenoyl-[acp] | cytosol | 4.2.1.59, 4.2.1.58, 4.2.1.60, 4.2.1.61 | NP_414579.4 or NP_416216.5 or NP_416319.1 or NP_414722.1 or NP_415474.1 | -
Hexadecanoyl-[acyl-carrier protein]:malonyl-CoA C-acyltransferase(decarboxylating, oxoacyl- and enoyl-reducing) | H+ + NADH + (2E)-Hexadecenoyl-[acp] => NAD + hexadecanoyl-acp | cytosol | 1.3.1.9 | NP_414579.4 or NP_416216.5 or NP_416319.1 or NP_415804.1 | -
trans hexadecenoyl-[acp] reductase | H+ + NADH + (2E)-Hexadecenoyl-[acp] => NAD + Palmitoyl-ACP | cytosol | 1.3.1.9 | NP_415804.1 | -
3-oxoacyl-[acyl-carrier-protein] synthase (n-C18:0) | H+ + Malonyl-acyl-carrierprotein- + Palmitoyl-ACP => CO2 + ACP + 3-Oxooctadecanoyl-[acyl-carrier protein] | cytosol | 2.3.1.41 | NP_415613.1 or NP_416826.1 | -
3-oxoacyl-[acyl-carrier-protein] reductase (n-C18:0) | H+ + NADPH + 3-Oxooctadecanoyl-[acyl-carrier protein] <=> NADP + R-3-Hydroxyoctadecanoyl-acyl-carrierprotein- | cytosol | 1.1.1.100 | NP_415611.1 | -
3-hydroxyacyl-[acyl-carrier-protein] dehydratase (n-C18:0) | R-3-Hydroxyoctadecanoyl-acyl-carrierprotein- => H2O + trans-octadec-2-enoyl-[acyl-carrier protein] | cytosol | 4.2.1.59, 4.2.1.58, 4.2.1.60, 4.2.1.61 | NP_414722.1 or NP_415474.1 | -
trans hexadecenoyl-[acp] reductase (NADPH, B-specific) | H+ + NADPH + (2E)-Hexadecenoyl-[acp] <=> NADP + Palmitoyl-ACP | cytosol | 1.3.1.39, 1.3.1.10 | NP_415804.1 | -
(3R)-3-Hydroxybutanoyl-[acyl-carrier-protein] hydro-lyase | (R)-3-Hydroxyoctanoyl-[acyl-carrier protein] => H2O + (2E)-Octenoyl-[acp] | cytosol | 4.2.1.59, 4.2.1.58, 4.2.1.60, 4.2.1.61 | NP_414579.4 or NP_416216.5 or NP_416319.1 or NP_414722.1 or NP_415474.1 | -
Octanoyl-[acyl-carrier protein]:malonyl-CoA C-acyltransferase(decarboxylating, oxoacyl- and enoyl-reducing) | H+ + NADH + (2E)-Octenoyl-[acp] => NAD + Octanoyl-ACP | cytosol | 1.3.1.9 | NP_414579.4 or NP_416216.5 or NP_416319.1 or NP_415804.1 | -
Octanoyl-[acyl-carrier protein]:malonyl-[acyl-carrier-protein] C-acyltransferase (decarboxylating) | H+ + Octanoyl-ACP + Malonyl-acyl-carrierprotein- => CO2 + 3-oxodecanoyl-acp + ACP | cytosol | 2.3.1.180 | NP_414579.4 or NP_416216.5 or NP_416319.1 or NP_415609.1 or NP_415613.1 or NP_416826.1 | -
(3R)-3-Hydroxydecanoyl-[acyl-carrier-protein]:NADP+ oxidoreductase | H+ + NADPH + 3-oxodecanoyl-acp => NADP + (R)-3-Hydroxydecanoyl-[acyl-carrier protein] | cytosol | 1.1.1.100 | NP_414579.4 or NP_416216.5 or NP_416319.1 or NP_415611.1 | -
(3R)-3-Hydroxybutanoyl-[acyl-carrier-protein] hydro-lyase | (R)-3-Hydroxydecanoyl-[acyl-carrier protein] <=> H2O + (2E)-Decenoyl-[acp] | cytosol | 4.2.1.59, 4.2.1.58, 4.2.1.60, 4.2.1.61 | NP_414579.4 or NP_416216.5 or NP_416319.1 or NP_414722.1 or NP_415474.1 | -
Decanoyl-[acyl-carrier protein]:malonyl-CoA C-acyltransferase(decarboxylating, oxoacyl- and enoyl-reducing) | H+ + NADH + (2E)-Decenoyl-[acp] => NAD + Decanoyl-ACP | cytosol | 1.3.1.9 | NP_414579.4 or NP_416216.5 or NP_416319.1 or NP_415804.1 | -
Decanoyl-[acyl-carrier protein]:malonyl-[acyl-carrier-protein] C-acyltransferase (decarboxylating) | H+ + Decanoyl-ACP + Malonyl-acyl-carrierprotein- => CO2 + 3-oxododecanoyl-acp + ACP | cytosol | 2.3.1.180 | NP_414579.4 or NP_416216.5 or NP_416319.1 or NP_415609.1 or NP_415613.1 or NP_416826.1 | -
(3R)-3-Hydroxydodecanoyl-[acyl-carrier-protein]:NADP+ oxidoreductase | NADP + D-3-Hydroxydodecanoyl-[acp] <=> H+ + NADPH + 3-oxododecanoyl-acp | cytosol | 1.1.1.100 | NP_414579.4 or NP_416216.5 or NP_416319.1 or NP_415611.1 | -
Octanoyl-[acyl-carrier protein]:malonyl-CoA C-acyltransferase(decarboxylating, oxoacyl- and enoyl-reducing and thioester-hydrolysing) | H+ + NADPH + (2E)-Octenoyl-[acp] => NADP + Octanoyl-ACP | cytosol | 2.3.1.86, 2.3.1.85 | NP_414579.4 or NP_416216.5 or NP_416319.1 or NP_415804.1 | -
(3R)-3-Hydroxypalmitoyl-[acyl-carrier-protein] hydro-lyase | HMA <=> H2O + (2E)-Tetradecenoyl-[acp] | cytosol | 4.2.1.59, 4.2.1.58, 4.2.1.60, 4.2.1.61 | NP_414579.4 or NP_416216.5 or NP_416319.1 or NP_414722.1 or NP_415474.1 | -
Tetradecanoyl-[acyl-carrier protein]:malonyl-CoA C-acyltransferase(decarboxylating, oxoacyl- and enoyl-reducing) | H+ + NADH + (2E)-Tetradecenoyl-[acp] => NAD + Myristoyl-ACP | cytosol | 1.3.1.9 | NP_414579.4 or NP_416216.5 or NP_416319.1 or NP_415804.1 | -
Tetradecanoyl-[acyl-carrier protein]:malonyl-[acyl-carrier-protein] C-acyltransferase (decarboxylating) | H+ + Myristoyl-ACP + Malonyl-acyl-carrierprotein- => CO2 + 3-oxohexadecanoyl-acp + ACP | cytosol | 2.3.1.180 | NP_414579.4 or NP_416216.5 or NP_416319.1 or NP_415609.1 or NP_415613.1 or NP_416826.1 | -
(3R)-3-Hydroxypalmitoyl-[acyl-carrier-protein]:NADP+ oxidoreductase | NADP + R-3-hydroxypalmitoyl-acyl-carrierprotein- <=> H+ + NADPH + 3-oxohexadecanoyl-acp | cytosol | 1.1.1.100 | NP_414579.4 or NP_416216.5 or NP_416319.1 or NP_415611.1 | -
(3R)-3-Hydroxybutanoyl-[acyl-carrier protein]:NADP+ oxidoreductase | NADP + (R)-3-Hydroxybutanoyl-[acyl-carrier protein] <=> H+ + NADPH + Acetoacetyl-ACP | cytosol | 1.1.1.100 | NP_414579.4 or NP_416216.5 or NP_416319.1 or NP_415611.1 | -
Dodecanoyl-[acyl-carrier protein]: malonyl-CoA C-acyltransferase(decarboxylating, oxoacyl- and enoyl-reducing and thioester-hydrolysing) | H+ + NADPH + (2E)-Dodecenoyl-[acp] => NADP + Dodecanoyl-ACP | cytosol | 2.3.1.86, 2.3.1.85 | NP_414579.4 or NP_416216.5 or NP_416319.1 or NP_415804.1 | -
acyl-[acyl-carrier-protein]:NAD+ oxidoreductase | H+ + NADH + trans-2,3-Dehydroacyl-[acyl-carrier protein] => NAD + Acyl-[acyl-carrier protein] | cytosol | 1.3.1.9 | NP_415804.1 | -
Acyl-[acyl-carrier protein]:NADP+ oxidoreductase (A-specific) | H+ + NADPH + trans-2,3-Dehydroacyl-[acyl-carrier protein] => NADP + Acyl-[acyl-carrier protein] | cytosol | 1.3.1.39, 1.3.1.10 | NP_415804.1 | -
(3R)-3-Hydroxypalmitoyl-[acyl-carrier protein] hydro-lyase | R-3-hydroxypalmitoyl-acyl-carrierprotein- <=> H2O + 2-Hexadecenoyl-[acyl-carrier protein] | cytosol | 4.2.1.59, 4.2.1.58, 4.2.1.60, 4.2.1.61 | NP_414722.1 or NP_415474.1 | -
rxn07579 | H+ + NADH + (2E)-Octadecenoyl-[acp] => NAD + Stearoyl-[acyl-carrier protein] | cytosol | 1.3.1.9 | NP_415804.1 | -
3-oxoacyl-[acyl-carrier-protein] synthase (n-C12:1) | H+ + Malonyl-acyl-carrierprotein- + cis-dec-3-enoyl-[acyl-carrier protein] => CO2 + ACP + 3-oxo-cis-dodec-5-enoyl-[acyl-carrier protein] | cytosol | 2.3.1.41 | NP_415613.1 or NP_416826.1 | -
3-oxoacyl-[acyl-carrier-protein] reductase (n-C12:1) | H+ + NADPH + 3-oxo-cis-dodec-5-enoyl-[acyl-carrier protein] <=> NADP + (R)-3-hydroxy-cis-dodec-5-enoyl-[acyl-carrier protein] | cytosol | 1.1.1.100 | NP_415611.1 | -
3-hydroxyacyl-[acyl-carrier-protein] dehydratase (n-C12:1) | (R)-3-hydroxy-cis-dodec-5-enoyl-[acyl-carrier protein] => H2O + trans-3-cis-5-dodecenoyl-[acyl-carrier protein] | cytosol | 4.2.1.59, 4.2.1.58, 4.2.1.60, 4.2.1.61 | NP_414722.1 or NP_415474.1 | -
enoyl-[acyl-carrier-protein] reductase (NADH) (n-C12:1) | H+ + NADH + trans-3-cis-5-dodecenoyl-[acyl-carrier protein] <=> NAD + cis-dodec-5-enoyl-[acyl-carrier protein] | cytosol | 1.3.1.9 | NP_415804.1 | -
3-oxoacyl-[acyl-carrier-protein] synthase (n-C14:1) | H+ + Malonyl-acyl-carrierprotein- + cis-dodec-5-enoyl-[acyl-carrier protein] => CO2 + ACP + 3-oxo-cis-myristol-7-eoyl-[acyl-carrier protein] | cytosol | 2.3.1.41 | NP_415613.1 or NP_416826.1 | -
3-oxoacyl-[acyl-carrier-protein] reductase (n-C14:1) | H+ + NADPH + 3-oxo-cis-myristol-7-eoyl-[acyl-carrier protein] <=> NADP + (R)-3-hydroxy-cis-myristol-7-eoyl-[acyl-carrier protein] | cytosol | 1.1.1.100 | NP_415611.1 | -
3-hydroxyacyl-[acyl-carrier-protein] dehydratase (n-C14:1) | (R)-3-hydroxy-cis-myristol-7-eoyl-[acyl-carrier protein] => H2O + trans-3-cis-7-myristoleoyl-[acyl-carrier protein] | cytosol | 4.2.1.59, 4.2.1.58, 4.2.1.60, 4.2.1.61 | NP_414722.1 or NP_415474.1 | -
enoyl-[acyl-carrier-protein] reductase (NADH) (n-C14:1) | H+ + NADH + trans-3-cis-7-myristoleoyl-[acyl-carrier protein] <=> NAD + Tetradecenoyl-ACP | cytosol | 1.3.1.9 | NP_415804.1 | -
3-oxoacyl-[acyl-carrier-protein] synthase (n-C16:1) | H+ + Malonyl-acyl-carrierprotein- + Tetradecenoyl-ACP => CO2 + ACP + 3-oxo-cis-palm-9-eoyl-[acyl-carrier protein] | cytosol | 2.3.1.41 | NP_415613.1 or NP_416826.1 | -
3-oxoacyl-[acyl-carrier-protein] reductase (n-C16:1) | H+ + NADPH + 3-oxo-cis-palm-9-eoyl-[acyl-carrier protein] <=> NADP + (R)-3-hydroxy-cis-palm-9-eoyl-[acyl-carrier protein] | cytosol | 1.1.1.100 | NP_415611.1 | -
3-hydroxyacyl-[acyl-carrier-protein] dehydratase (n-C16:1) | (R)-3-hydroxy-cis-palm-9-eoyl-[acyl-carrier protein] => H2O + trans-3-cis-9-palmitoleoyl-[acyl-carrier protein] | cytosol | 4.2.1.59, 4.2.1.58, 4.2.1.60, 4.2.1.61 | NP_414722.1 or NP_415474.1 | -
enoyl-[acyl-carrier-protein] reductase (NADH) (n-C16:1) | H+ + NADH + trans-3-cis-9-palmitoleoyl-[acyl-carrier protein] <=> NAD + Hexadecenoyl-ACP | cytosol | 1.3.1.9 | NP_415804.1 | -
3-oxoacyl-[acyl-carrier-protein] synthase (n-C18:1) | H+ + Malonyl-acyl-carrierprotein- + Hexadecenoyl-ACP => CO2 + ACP + 3-oxo-cis-vacc-11-enoyl-[acyl-carrier protein] | cytosol | 2.3.1.41 | NP_415613.1 or NP_416826.1 | -
3-oxoacyl-[acyl-carrier-protein] reductase (n-C18:1) | H+ + NADPH + 3-oxo-cis-vacc-11-enoyl-[acyl-carrier protein] <=> NADP + (R)-3-hydroxy-cis-vacc-11-enoyl-[acyl-carrier protein] | cytosol | 1.1.1.100 | NP_415611.1 | -
3-hydroxyacyl-[acyl-carrier-protein] dehydratase (n-C18:1) | (R)-3-hydroxy-cis-vacc-11-enoyl-[acyl-carrier protein] => H2O + trans-3-cis-11-vacceoyl-[acyl-carrier protein] | cytosol | 4.2.1.59, 4.2.1.58, 4.2.1.60, 4.2.1.61 | NP_414722.1 or NP_415474.1 | -
enoyl-[acyl-carrier-protein] reductase (NADH) (n-C18:1) | H+ + NADH + trans-3-cis-11-vacceoyl-[acyl-carrier protein] <=> NAD + Octadecenoyl-ACP | cytosol | 1.3.1.9 | NP_415804.1 | -
b-ketoacyl synthetase (Iso-C14:0) | 12 H+ + 8 NADPH + 4 Malonyl-acyl-carrierprotein- + Iso-C6:0 ACP => 4 H2O + 4 CO2 + 8 NADP + 4 ACP + Iso-C14:0 ACP | cytosol | 2.3.1.41 | NP_415613.1 or NP_416826.1 | -
b-ketoacyl synthetase (Iso-C15:0) | 12 H+ + 8 NADPH + 4 Malonyl-acyl-carrierprotein- + Iso-C7:0 ACP => 4 H2O + 4 CO2 + 8 NADP + 4 ACP + iso-C15:0 ACP | cytosol | 2.3.1.41 | NP_415613.1 or NP_416826.1 | -
b-ketoacyl synthetase (C15:0) | 15 H+ + 10 NADPH + 5 Malonyl-acyl-carrierprotein- + Fatty Acid (n-C5:0 ACP) => 5 H2O + 5 CO2 + 10 NADP + 5 ACP + pentadecanoyl-ACP (n-C15:0ACP) | cytosol | 2.3.1.41 | NP_415613.1 or NP_416826.1 | -
b-ketoacyl synthetase (Iso-C16:0) | 15 H+ + 10 NADPH + 5 Malonyl-acyl-carrierprotein- + Iso-C6:0 ACP => 5 H2O + 5 CO2 + 10 NADP + 5 ACP + Iso-C16:0 ACP | cytosol | 2.3.1.41 | NP_415613.1 or NP_416826.1 | -
b-ketoacyl synthetase (C17:0) | 18 H+ + 12 NADPH + 6 Malonyl-acyl-carrierprotein- + Fatty Acid (n-C5:0 ACP) => 6 H2O + 6 CO2 + 12 NADP + 6 ACP + heptadecanoyl-ACP (n-C17:0ACP) | cytosol | 2.3.1.41 | NP_415613.1 or NP_416826.1 | -
MALONYL-ACPDECARBOX-RXN | H+ + Malonyl-acyl-carrierprotein- => CO2 + Acetyl-ACP | cytosol | 2.3.1.41 | NP_415613.1 or NP_416826.1 | -
Acyl-[acyl-carrier-protein]:malonyl-[acyl-carrier-protein] C-acyltransferase (decarboxylating) | H+ + Malonyl-acyl-carrierprotein- + Acetyl-ACP => CO2 + Acetoacetyl-ACP + ACP | cytosol | 2.3.1.180 | NP_414579.4 or NP_416216.5 or NP_416319.1 or NP_415609.1 or NP_415613.1 or NP_416826.1 | -

Genes: NP_414579.4, NP_416216.5, NP_416319.1, NP_415804.1, NP_414722.1, NP_415474.1, NP_415611.1, NP_415609.1, NP_415613.1, NP_416826.1